Pathway: Metabolic pathways - Pseudomonas hamedanensis (part 3 of 9)
KEGG pathway phv01100
Organism: Pseudomonas hamedanensis (Prokaryotes > Bacteria > other Gammaproteobacteria > Pseudomonas)
Genes are placed on KEGG's reference pathway by orthology. The organism may not use every step.
Only part of this genome's gene assignments is listed here.

[Ubiquinone biosynthesis, prokaryotes, chorismate (+ polyprenyl-PP) => ubiquinol (module M00117, complete in this genome)]
6. 2-Polyprenyl-6-methoxyphenol <=> 2-Methoxy-6-all-trans-polyprenyl-1,4-benzoquinol. 2-Polyprenyl-6-methoxyphenol + Oxygen <=> 2-Methoxy-6-all-trans-polyprenyl-1,4-benzoquinol + H2O (R12658, EC 1.14.13.-). Catalysed by 2-octaprenyl-6-methoxyphenol hydroxylase: ubiH (HU739_019095).
7. 2-Methoxy-6-all-trans-polyprenyl-1,4-benzoquinol <=> 5-Methoxy-2-methyl-3-(all-trans-polyprenyl)benzene-1,4-diol. S-Adenosyl-L-methionine + 2-Methoxy-6-all-trans-polyprenyl-1,4-benzoquinol <=> S-Adenosyl-L-homocysteine + 5-Methoxy-2-methyl-3-(all-trans-polyprenyl)benzene-1,4-diol (R09737, EC 2.1.1.201). Catalysed by demethylmenaquinone methyltransferase / 2-methoxy-6-polyprenyl-1,4-benzoquinol methylase: ubiE (HU739_015645).
8. 5-Methoxy-2-methyl-3-(all-trans-polyprenyl)benzene-1,4-diol <=> 3-Demethylubiquinol. 5-Methoxy-2-methyl-3-(all-trans-polyprenyl)benzene-1,4-diol + Reduced acceptor + Oxygen <=> 3-Demethylubiquinol + Acceptor + H2O (R12067, EC 1.14.99.60). Catalysed by 3-demethoxyubiquinol 3-hydroxylase: coq7 (HU739_026285).
9. 3-Demethylubiquinol <=> Ubiquinol. S-Adenosyl-L-methionine + 3-Demethylubiquinol <=> S-Adenosyl-L-homocysteine + Ubiquinol (R12657, EC 2.1.1.64). Catalysed by 2-polyprenyl-6-hydroxyphenyl methylase / 3-demethylubiquinone-9 3-methyltransferase: ubiG.

[Methylcitrate cycle (module M00982, complete in this genome)]
1. Oxaloacetate + Propanoyl-CoA <=> 2-Methylcitrate. 2-Methylcitrate + CoA <=> Propanoyl-CoA + Oxaloacetate + H2O (R00931, EC 2.3.3.5). Catalysed by 2-methylcitrate synthase: prpC.
2. 2-Methylcitrate <=> 2-Methyl-trans-aconitate. 2-Methylcitrate <=> 2-Methyl-trans-aconitate + H2O (R11263, EC 4.2.1.117). Catalysed by 2-methylcitrate dehydratase (2-methyl-trans-aconitate forming): acnD (HU739_008755).
3. 2-Methyl-trans-aconitate <=> (Z)-But-2-ene-1,2,3-tricarboxylate (R11264, EC 5.3.3.-). Catalysed by 2-methylaconitate isomerase: prpF (HU739_008750).
Alternative to steps 2-3: 2-Methylcitrate <=> (Z)-But-2-ene-1,2,3-tricarboxylate. 2-Methylcitrate <=> (Z)-But-2-ene-1,2,3-tricarboxylate + H2O (R04424, EC 4.2.1.79). Catalysed by 2-methylcitrate dehydratase: prpD (HU739_008745).
4. (Z)-But-2-ene-1,2,3-tricarboxylate <=> (2S,3R)-3-Hydroxybutane-1,2,3-tricarboxylate. (2S,3R)-3-Hydroxybutane-1,2,3-tricarboxylate <=> (Z)-But-2-ene-1,2,3-tricarboxylate + H2O (R04425, EC 4.2.1.99). Catalysed by aconitate hydratase 2 / 2-methylisocitrate dehydratase: acnB; aconitate hydratase A / 2-methylisocitrate dehydratase: acnA.
5. (2S,3R)-3-Hydroxybutane-1,2,3-tricarboxylate <=> Succinate. (2S,3R)-3-Hydroxybutane-1,2,3-tricarboxylate <=> Pyruvate + Succinate (R00409, EC 4.1.3.30). Catalysed by isocitrate/methylisocitrate lyase: aceA (HU739_001455); methylisocitrate lyase: prpB (HU739_008765).
6. Succinate <=> Fumarate. Reaction R02164 (sdhA, HU739_009540, sdhC, sdhD), as in step 8 of module M00009.
7. Fumarate <=> (S)-Malate. Reaction R01082 (HU739_022960, HU739_013245, HU739_021065), as in step 9 of module M00009.
8. (S)-Malate <=> Oxaloacetate. Reaction R00361 (mqo), as in step 10 of module M00009.

[Deoxyribonucleotide biosynthesis, ADP/GDP/CDP/UDP => dATP/dGTP/dCTP/dUTP (module M00053, complete in this genome)]
1. ADP <=> dADP. dADP + Thioredoxin disulfide + H2O <=> Thioredoxin + ADP (R02017, EC 1.17.4.1). Catalysed by ribonucleoside-diphosphate reductase alpha chain: HU739_021865; ribonucleoside-diphosphate reductase beta chain: HU739_022130.
2. dADP <=> dATP. ATP + dADP <=> ADP + dATP (R01137, EC 2.7.4.6). Catalysed by nucleoside-diphosphate kinase: ndk (HU739_023700).
3. New starting compound: GDP <=> dGDP. dGDP + Thioredoxin disulfide + H2O <=> GDP + Thioredoxin (R02019, EC 1.17.4.1). Catalysed by ribonucleoside-diphosphate reductase alpha chain: HU739_021865; ribonucleoside-diphosphate reductase beta chain: HU739_022130.
4. dGDP <=> dGTP. ATP + dGDP <=> ADP + dGTP (R01857, EC 2.7.4.6). Catalysed by nucleoside-diphosphate kinase: ndk.
5. New starting compound: CDP <=> dCDP. dCDP + Thioredoxin disulfide + H2O <=> Thioredoxin + CDP (R02024, EC 1.17.4.1). Catalysed by ribonucleoside-diphosphate reductase alpha chain: HU739_021865; ribonucleoside-diphosphate reductase beta chain: HU739_022130.
6. dCDP <=> dCTP. ATP + dCDP <=> ADP + dCTP (R02326, EC 2.7.4.6). Catalysed by nucleoside-diphosphate kinase: ndk.
7. New starting compound: UDP <=> dUDP. dUDP + Thioredoxin disulfide + H2O <=> Thioredoxin + UDP (R02018, EC 1.17.4.1). Catalysed by ribonucleoside-diphosphate reductase alpha chain: HU739_021865; ribonucleoside-diphosphate reductase beta chain: HU739_022130.
8. dUDP <=> dUTP. ATP + dUDP <=> ADP + dUTP (R02331, EC 2.7.4.6). Catalysed by nucleoside-diphosphate kinase: ndk.

[Gluconeogenesis, oxaloacetate => fructose-6P (module M00003, complete in this genome)]
1. Oxaloacetate <=> Phosphoenolpyruvate. ATP + Oxaloacetate <=> ADP + Phosphoenolpyruvate + CO2 (R00341, EC 4.1.1.49). Catalysed by phosphoenolpyruvate carboxykinase (ATP): HU739_016300.
2. Phosphoenolpyruvate <=> 2-Phospho-D-glycerate. 2-Phospho-D-glycerate <=> Phosphoenolpyruvate + H2O (R00658, EC 4.2.1.11). Catalysed by enolase 1/2/3: eno (HU739_011910).
3. 2-Phospho-D-glycerate <=> 3-Phospho-D-glycerate (R01518, EC 5.4.2.12). Catalysed by 2,3-bisphosphoglycerate-independent phosphoglycerate mutase: gpmI (HU739_015920).
4. 3-Phospho-D-glycerate <=> 3-Phospho-D-glyceroyl phosphate. ATP + 3-Phospho-D-glycerate <=> ADP + 3-Phospho-D-glyceroyl phosphate (R01512, EC 2.7.2.3). Catalysed by phosphoglycerate kinase: HU739_019905.
5. 3-Phospho-D-glyceroyl phosphate <=> D-Glyceraldehyde 3-phosphate. D-Glyceraldehyde 3-phosphate + Orthophosphate + NAD+ <=> 3-Phospho-D-glyceroyl phosphate + NADH + H+ (R01061, EC 1.2.1.12). Catalysed by glyceraldehyde 3-phosphate dehydrogenase (phosphorylating): HU739_000295, gap (HU739_022550).
6. D-Glyceraldehyde 3-phosphate <=> Glycerone phosphate (R01015, EC 5.3.1.1). Catalysed by triosephosphate isomerase (TIM): tpiA (HU739_013725).
7. Glycerone phosphate + D-Glyceraldehyde 3-phosphate <=> D-Fructose 1,6-bisphosphate. D-Fructose 1,6-bisphosphate <=> Glycerone phosphate + D-Glyceraldehyde 3-phosphate (R01068, EC 4.1.2.13). Catalysed by fructose-bisphosphate aldolase, class II: fba (HU739_019920).
8. D-Fructose 1,6-bisphosphate <=> D-Fructose 6-phosphate. D-Fructose 1,6-bisphosphate + H2O <=> D-Fructose 6-phosphate + Orthophosphate (R00762, EC 3.1.3.11). Catalysed by fructose-1,6-bisphosphatase I: HU739_015830.

[Siroheme biosynthesis, glutamyl-tRNA => siroheme (module M00846, complete in this genome)]
1. L-Glutamyl-tRNA(Glu) <=> (S)-4-Amino-5-oxopentanoate. Reaction R04109 (hemA), as in step 2 of module M00121.
2. (S)-4-Amino-5-oxopentanoate <=> 5-Aminolevulinate. Reaction R02272 (hemL), as in step 3 of module M00121.
3. 5-Aminolevulinate <=> Porphobilinogen. Reaction R00036 (hemB), as in step 4 of module M00121.
4. Porphobilinogen <=> Hydroxymethylbilane. Reaction R00084 (hemC), as in step 5 of module M00121.
5. Hydroxymethylbilane <=> Uroporphyrinogen III. Reaction R03165 (HU739_018870), as in step 6 of module M00121.
6. Uroporphyrinogen III <=> Precorrin 2. 2 S-Adenosyl-L-methionine + Uroporphyrinogen III <=> 2 S-Adenosyl-L-homocysteine + Precorrin 2 (R03194, EC 2.1.1.107). Catalysed by uroporphyrin-III C-methyltransferase / precorrin-2 dehydrogenase / sirohydrochlorin ferrochelatase: cysG (HU739_001560); uroporphyrin-III C-methyltransferase: cobA (HU739_008685); uroporphyrin-III C-methyltransferase: HU739_018875.
7. Precorrin 2 <=> Sirohydrochlorin. Precorrin 2 + NAD+ <=> Sirohydrochlorin + NADH + H+ (R03947, EC 1.3.1.76). Catalysed by uroporphyrin-III C-methyltransferase / precorrin-2 dehydrogenase / sirohydrochlorin ferrochelatase: cysG.
8. Sirohydrochlorin <=> Siroheme. Siroheme + 2 H+ <=> Fe2+ + Sirohydrochlorin (R02864, EC 4.99.1.4). Catalysed by uroporphyrin-III C-methyltransferase / precorrin-2 dehydrogenase / sirohydrochlorin ferrochelatase: cysG.

[Lysine degradation, bacteria, L-lysine => glutarate => succinate/acetyl-CoA (module M00957, complete in this genome)]
1. L-Lysine <=> 5-Aminopentanamide. L-Lysine + Oxygen <=> 5-Aminopentanamide + CO2 + H2O (R00449, EC 1.13.12.2). Catalysed by lysine 2-monooxygenase: HU739_026525.
2. 5-Aminopentanamide <=> 5-Aminopentanoate. 5-Aminopentanamide + H2O <=> 5-Aminopentanoate + Ammonia (R02273, EC 3.5.1.30). Catalysed by 5-aminopentanamidase: HU739_026530.
3. 5-Aminopentanoate <=> 5-Oxopentanoate. 5-Aminopentanoate + 2-Oxoglutarate <=> 5-Oxopentanoate + L-Glutamate (R02274, EC 2.6.1.48). Catalysed by 5-aminovalerate/4-aminobutyrate aminotransferase: gabT (HU739_016490).
4. 5-Oxopentanoate <=> Glutarate. 5-Oxopentanoate + NAD+ + H2O <=> Glutarate + NADH + H+ (R02401, EC 1.2.1.20). Catalysed by succinate-semialdehyde dehydrogenase / glutarate-semialdehyde dehydrogenase: gabD (HU739_016495).
5. Glutarate + 2-Oxoglutarate <=> (S)-2-Hydroxyglutarate + Succinate. Reaction R12216.
6. (S)-2-Hydroxyglutarate <=> 2-Oxoglutarate. Reaction R12217.
7. From the product of step 4: Glutarate <=> Glutaryl-CoA. Reaction R13035.
8. Glutaryl-CoA <=> Crotonoyl-CoA. Glutaryl-CoA + Electron-transferring flavoprotein <=> Crotonoyl-CoA + Reduced electron-transferring flavoprotein + CO2 (R02488, EC 1.3.8.6). Catalysed by glutaryl-CoA dehydrogenase: HU739_017010.
9. Crotonoyl-CoA <=> (S)-3-Hydroxybutanoyl-CoA. Reaction R03026 (HU739_004550, HU739_008890, fadB), as in step 26 of module M00087.
10. (S)-3-Hydroxybutanoyl-CoA <=> Acetoacetyl-CoA. Reaction R01975 (HU739_008890, fadB), as in step 27 of module M00087.
11. Acetoacetyl-CoA <=> Acetyl-CoA. Reaction R00238 (HU739_004560, HU739_007175, HU739_008895, HU739_014255, fadA, HU739_021080), as in step 28 of module M00087.

[PreQ1 biosynthesis, GTP => 7-Aminomethyl-7-deazaguanine (module M00988, complete in this genome)]
1. GTP <=> Formamidopyrimidine nucleoside triphosphate. Reaction R00428 (folE, HU739_017960), as in step 1 of module M00126.
2. Formamidopyrimidine nucleoside triphosphate <=> 2,5-Diaminopyrimidine nucleoside triphosphate. Reaction R05046 (folE, HU739_017960), as in step 2 of module M00126.
3. 2,5-Diaminopyrimidine nucleoside triphosphate <=> 2,5-Diamino-6-(5'-triphosphoryl-3',4'-trihydroxy-2'-oxopentyl)-amino-4-oxopyrimidine. Reaction R05048 (folE, HU739_017960), as in step 3 of module M00126.
4. 2,5-Diamino-6-(5'-triphosphoryl-3',4'-trihydroxy-2'-oxopentyl)-amino-4-oxopyrimidine <=> 7,8-Dihydroneopterin 3'-triphosphate. Reaction R04639 (folE, HU739_017960), as in step 4 of module M00126.
5. 7,8-Dihydroneopterin 3'-triphosphate <=> 6-Carboxy-5,6,7,8-tetrahydropterin. 7,8-Dihydroneopterin 3'-triphosphate + H2O <=> 6-Carboxy-5,6,7,8-tetrahydropterin + Acetaldehyde + Triphosphate (R09959, EC 4.1.2.50). Catalysed by 6-pyruvoyltetrahydropterin/6-carboxytetrahydropterin synthase: queD (HU739_000615).
6. 6-Carboxy-5,6,7,8-tetrahydropterin <=> 7-Carboxy-7-carbaguanine. 6-Carboxy-5,6,7,8-tetrahydropterin <=> 7-Carboxy-7-carbaguanine + Ammonia (R10002, EC 4.3.99.3). Catalysed by 7-carboxy-7-deazaguanine synthase: queE (HU739_022670).
7. 7-Carboxy-7-carbaguanine <=> 7-Cyano-7-carbaguanine. 2 ATP + Ammonia + 7-Carboxy-7-carbaguanine <=> 2 AMP + 2 Diphosphate + 7-Cyano-7-carbaguanine (R09978, EC 6.3.4.20). Catalysed by 7-cyano-7-deazaguanine synthase: queC (HU739_022665).
8. 7-Cyano-7-carbaguanine <=> 7-Aminomethyl-7-carbaguanine. 7-Aminomethyl-7-carbaguanine + 2 NADP+ <=> 7-Cyano-7-carbaguanine + 2 NADPH + 2 H+ (R07605, EC 1.7.1.13). Catalysed by 7-cyano-7-deazaguanine reductase: queF (HU739_000355).

[Shikimate pathway, phosphoenolpyruvate + erythrose-4P => chorismate (module M00022, complete in this genome)]
1. Phosphoenolpyruvate + D-Erythrose 4-phosphate <=> 2-Dehydro-3-deoxy-D-arabino-heptonate 7-phosphate. Phosphoenolpyruvate + D-Erythrose 4-phosphate + H2O <=> 2-Dehydro-3-deoxy-D-arabino-heptonate 7-phosphate + Orthophosphate (R01826, EC 2.5.1.54). Catalysed by 3-deoxy-7-phosphoheptulonate synthase: HU739_003240, HU739_020600, HU739_020695.
2. 2-Dehydro-3-deoxy-D-arabino-heptonate 7-phosphate <=> 3-Dehydroquinate. 2-Dehydro-3-deoxy-D-arabino-heptonate 7-phosphate <=> 3-Dehydroquinate + Orthophosphate (R03083, EC 4.2.3.4). Catalysed by 3-dehydroquinate synthase: aroB (HU739_015520).
3. 3-Dehydroquinate <=> 3-Dehydroshikimate. 3-Dehydroquinate <=> 3-Dehydroshikimate + H2O (R03084, EC 4.2.1.10). Catalysed by 3-dehydroquinate dehydratase II: aroQ (HU739_014430), aroQ (HU739_025220).
4. 3-Dehydroshikimate <=> Shikimate. Shikimate + NADP+ <=> 3-Dehydroshikimate + NADPH + H+ (R02413, EC 1.1.1.25). Catalysed by shikimate dehydrogenase: HU739_000950, aroE (HU739_017480).
5. Shikimate <=> Shikimate 3-phosphate. ATP + Shikimate <=> ADP + Shikimate 3-phosphate (R02412, EC 2.7.1.71). Catalysed by shikimate kinase: aroK (HU739_015525).
6. Shikimate 3-phosphate <=> 5-O-(1-Carboxyvinyl)-3-phosphoshikimate. Phosphoenolpyruvate + Shikimate 3-phosphate <=> Orthophosphate + 5-O-(1-Carboxyvinyl)-3-phosphoshikimate (R03460, EC 2.5.1.19). Catalysed by cyclohexadieny/prephenate dehydrogenase / 3-phosphoshikimate 1-carboxyvinyltransferase: HU739_020975.
7. 5-O-(1-Carboxyvinyl)-3-phosphoshikimate <=> Chorismate. 5-O-(1-Carboxyvinyl)-3-phosphoshikimate <=> Chorismate + Orthophosphate (R01714, EC 4.2.3.5). Catalysed by chorismate synthase: aroC (HU739_008985).

[Pyridoxal phosphate biosynthesis, erythrose-4P => pyridoxal-P (module M00124, complete in this genome)]
1. D-Erythrose 4-phosphate <=> 4-Phospho-D-erythronate. D-Erythrose 4-phosphate + NAD+ + H2O <=> 4-Phospho-D-erythronate + NADH + H+ (R01825, EC 1.2.1.72). Catalysed by D-erythrose 4-phosphate dehydrogenase: epd (HU739_019900).
2. 4-Phospho-D-erythronate <=> 2-Oxo-3-hydroxy-4-phosphobutanoate. 4-Phospho-D-erythronate + NAD+ <=> 2-Oxo-3-hydroxy-4-phosphobutanoate + NADH + H+ (R04210, EC 1.1.1.290). Catalysed by erythronate-4-phosphate dehydrogenase: pdxB (HU739_000180).
3. 2-Oxo-3-hydroxy-4-phosphobutanoate <=> O-Phospho-4-hydroxy-L-threonine. O-Phospho-4-hydroxy-L-threonine + 2-Oxoglutarate <=> 2-Oxo-3-hydroxy-4-phosphobutanoate + L-Glutamate (R05085, EC 2.6.1.52). Catalysed by phosphoserine aminotransferase: serC (HU739_017770), serC (HU739_020990).
4. O-Phospho-4-hydroxy-L-threonine <=> 2-Amino-3-oxo-4-phosphonooxybutyrate. O-Phospho-4-hydroxy-L-threonine + NAD+ <=> 2-Amino-3-oxo-4-phosphonooxybutyrate + NADH + H+ (R05681, EC 1.1.1.262). Catalysed by 4-hydroxythreonine-4-phosphate dehydrogenase: pdxA (HU739_026410).
5. 2-Amino-3-oxo-4-phosphonooxybutyrate <=> 3-Amino-2-oxopropyl phosphate. 2-Amino-3-oxo-4-phosphonooxybutyrate <=> 3-Amino-2-oxopropyl phosphate + CO2 (R07406, EC 1.1.1.262). Catalysed by 4-hydroxythreonine-4-phosphate dehydrogenase: pdxA.
6. 3-Amino-2-oxopropyl phosphate <=> Pyridoxine phosphate. 3-Amino-2-oxopropyl phosphate + 1-Deoxy-D-xylulose 5-phosphate <=> Pyridoxine phosphate + Orthophosphate + 2 H2O (R05838, EC 2.6.99.2). Catalysed by pyridoxine 5-phosphate synthase: pdxJ (HU739_012505).
7. Pyridoxine phosphate <=> Pyridoxal phosphate. Pyridoxine phosphate + Oxygen <=> Hydrogen peroxide + Pyridoxal phosphate (R00278, EC 1.4.3.5). Catalysed by pyridoxamine 5'-phosphate oxidase: pdxH (HU739_011345).

[Betaine degradation, bacteria, betaine => pyruvate (module M00975, complete in this genome)]
1. Betaine <=> N,N-Dimethylglycine. Betaine + NADH + H+ + Oxygen <=> N,N-Dimethylglycine + NAD+ + Formaldehyde + H2O (R13016, EC 1.14.13.251). Catalysed by glycine betaine monooxygenase A: HU739_005290, gbcA (HU739_020135); glycine betaine monooxygenase B: gbcB (HU739_020140).
2. N,N-Dimethylglycine <=> Sarcosine. N,N-Dimethylglycine + 2 Oxidized ferredoxin + H2O <=> Sarcosine + Formaldehyde + 2 Reduced ferredoxin + 2 H+ (R13028, EC 1.5.7.3). Catalysed by N,N-dimethylglycine/sarcosine dehydrogenase: dgcA (HU739_020110); N,N-dimethylglycine/sarcosine dehydrogenase ferredoxin subunit: dgcB (HU739_020115).
3. Sarcosine <=> Glycine. Sarcosine + H2O + Oxygen <=> Glycine + Formaldehyde + Hydrogen peroxide (R00610, EC 1.5.3.1). Catalysed by sarcosine oxidase, subunit alpha: HU739_020175; sarcosine oxidase, subunit beta: HU739_020165; sarcosine oxidase, subunit delta: HU739_020170; sarcosine oxidase, subunit gamma: HU739_020180. Alternatively: Sarcosine + Tetrahydrofolate + Oxygen <=> Glycine + 5,10-Methylenetetrahydrofolate + Hydrogen peroxide (R12967, EC 1.5.3.24). Catalysed by sarcosine oxidase, subunit alpha: HU739_020175; sarcosine oxidase, subunit beta: HU739_020165; sarcosine oxidase, subunit delta: HU739_020170; sarcosine oxidase, subunit gamma: HU739_020180. Alternatively: Sarcosine + 2 Oxidized ferredoxin + H2O <=> Glycine + Formaldehyde + 2 Reduced ferredoxin + 2 H+ (R13029, EC 1.5.7.3). Catalysed by N,N-dimethylglycine/sarcosine dehydrogenase: dgcA; N,N-dimethylglycine/sarcosine dehydrogenase ferredoxin subunit: dgcB.
4. Glycine <=> L-Serine. 5,10-Methylenetetrahydrofolate + Glycine + H2O <=> Tetrahydrofolate + L-Serine (R00945, EC 2.1.2.1). Catalysed by glycine hydroxymethyltransferase: HU739_017755, HU739_017790, HU739_020160, HU739_025105.
5. L-Serine <=> Pyruvate. L-Serine <=> Pyruvate + Ammonia (R00220, EC 4.3.1.17, 4.3.1.19). Catalysed by L-serine dehydratase: HU739_012895, HU739_020040, HU739_022635; threonine dehydratase: ilvA (HU739_003660), ilvA (HU739_019335).

[UDP-MurNAc biosynthesis, Fru-6P => UDP-MurNAc (module M00995, complete in this genome)]
1. D-Fructose 6-phosphate <=> D-Glucosamine 6-phosphate. L-Glutamine + D-Fructose 6-phosphate <=> L-Glutamate + D-Glucosamine 6-phosphate (R00768, EC 2.6.1.16). Catalysed by glutamine---fructose-6-phosphate transaminase (isomerizing): HU739_012470, glmS (HU739_017725).
2. D-Glucosamine 6-phosphate <=> alpha-D-Glucosamine 1-phosphate. alpha-D-Glucosamine 1-phosphate <=> D-Glucosamine 6-phosphate (R02060, EC 5.4.2.10). Catalysed by phosphoglucosamine mutase: glmM (HU739_013730).
3. alpha-D-Glucosamine 1-phosphate <=> N-Acetyl-alpha-D-glucosamine 1-phosphate. Acetyl-CoA + alpha-D-Glucosamine 1-phosphate <=> CoA + N-Acetyl-alpha-D-glucosamine 1-phosphate (R05332, EC 2.3.1.157). Catalysed by bifunctional UDP-N-acetylglucosamine pyrophosphorylase / glucosamine-1-phosphate N-acetyltransferase: HU739_002790, glmU (HU739_017715).
4. N-Acetyl-alpha-D-glucosamine 1-phosphate <=> UDP-N-acetyl-alpha-D-glucosamine. UTP + N-Acetyl-alpha-D-glucosamine 1-phosphate <=> Diphosphate + UDP-N-acetyl-alpha-D-glucosamine (R00416, EC 2.7.7.23). Catalysed by bifunctional UDP-N-acetylglucosamine pyrophosphorylase / glucosamine-1-phosphate N-acetyltransferase: HU739_002790, glmU.
5. UDP-N-acetyl-alpha-D-glucosamine <=> UDP-N-acetyl-3-(1-carboxyvinyl)-D-glucosamine. Phosphoenolpyruvate + UDP-N-acetyl-alpha-D-glucosamine <=> UDP-N-acetyl-3-(1-carboxyvinyl)-D-glucosamine + Orthophosphate (R00660, EC 2.5.1.7). Catalysed by UDP-N-acetylglucosamine 1-carboxyvinyltransferase: murA (HU739_013145).
6. UDP-N-acetyl-3-(1-carboxyvinyl)-D-glucosamine <=> UDP-N-acetylmuramate. UDP-N-acetylmuramate + NAD+ <=> UDP-N-acetyl-3-(1-carboxyvinyl)-D-glucosamine + NADH + H+ (R03191, EC 1.3.1.98). Catalysed by UDP-N-acetylmuramate dehydrogenase: murB (HU739_021455). Alternatively: UDP-N-acetylmuramate + NADP+ <=> UDP-N-acetyl-3-(1-carboxyvinyl)-D-glucosamine + NADPH + H+ (R03192, EC 1.3.1.98). Catalysed by UDP-N-acetylmuramate dehydrogenase: murB.

[Tryptophan biosynthesis, chorismate => tryptophan (module M00023, complete in this genome)]
1. Chorismate <=> Anthranilate. Chorismate + Ammonia <=> Anthranilate + Pyruvate + H2O (R00985, EC 4.1.3.27). Catalysed by anthranilate synthase component I: trpE (HU739_026330); anthranilate synthase component II: HU739_026320. Alternatively: Chorismate + L-Glutamine <=> Anthranilate + Pyruvate + L-Glutamate (R00986, EC 4.1.3.27). Catalysed by anthranilate synthase component I: trpE; anthranilate synthase component II: HU739_026320.
2. Anthranilate <=> N-(5-Phospho-D-ribosyl)anthranilate. N-(5-Phospho-D-ribosyl)anthranilate + Diphosphate <=> Anthranilate + 5-Phospho-alpha-D-ribose 1-diphosphate (R01073, EC 2.4.2.18). Catalysed by anthranilate phosphoribosyltransferase: trpD (HU739_026315).
3. N-(5-Phospho-D-ribosyl)anthranilate <=> 1-(2-Carboxyphenylamino)-1-deoxy-D-ribulose 5-phosphate (R03509, EC 5.3.1.24). Catalysed by phosphoribosylanthranilate isomerase: HU739_008095.
4. 1-(2-Carboxyphenylamino)-1-deoxy-D-ribulose 5-phosphate <=> Indoleglycerol phosphate. 1-(2-Carboxyphenylamino)-1-deoxy-D-ribulose 5-phosphate <=> Indoleglycerol phosphate + CO2 + H2O (R03508, EC 4.1.1.48). Catalysed by indole-3-glycerol phosphate synthase: trpC (HU739_026310).
5. Indoleglycerol phosphate <=> L-Tryptophan. L-Serine + Indoleglycerol phosphate <=> L-Tryptophan + D-Glyceraldehyde 3-phosphate + H2O (R02722, EC 4.2.1.20). Catalysed by tryptophan synthase alpha chain: trpA (HU739_017065); tryptophan synthase beta chain: trpB (HU739_017070).

[Ornithine biosynthesis, glutamate => ornithine (module M00028, complete in this genome)]
1. L-Glutamate <=> N-Acetyl-L-glutamate. Acetyl-CoA + L-Glutamate <=> CoA + N-Acetyl-L-glutamate (R00259, EC 2.3.1.1). Catalysed by glutamate N-acetyltransferase / amino-acid N-acetyltransferase: argJ (HU739_022805); amino-acid N-acetyltransferase: argA (HU739_019155).
2. N-Acetyl-L-glutamate <=> N-Acetyl-L-glutamate 5-phosphate. ATP + N-Acetyl-L-glutamate <=> ADP + N-Acetyl-L-glutamate 5-phosphate (R02649, EC 2.7.2.8). Catalysed by acetylglutamate kinase: argB (HU739_018570).
3. N-Acetyl-L-glutamate 5-phosphate <=> N-Acetyl-L-glutamate 5-semialdehyde. N-Acetyl-L-glutamate 5-semialdehyde + Orthophosphate + NADP+ <=> N-Acetyl-L-glutamate 5-phosphate + NADPH + H+ (R03443, EC 1.2.1.38). Catalysed by N-acetyl-gamma-glutamyl-phosphate reductase: argC (HU739_026255).
4. N-Acetyl-L-glutamate 5-semialdehyde <=> N-Acetylornithine. N-Acetylornithine + 2-Oxoglutarate <=> N-Acetyl-L-glutamate 5-semialdehyde + L-Glutamate (R02283, EC 2.6.1.11). Catalysed by acetylornithine/N-succinyldiaminopimelate aminotransferase: HU739_017785, HU739_023865, HU739_026585.
5. N-Acetylornithine <=> L-Ornithine. N-Acetylornithine + H2O <=> Acetate + L-Ornithine (R00669, EC 3.5.1.16). Catalysed by acetylornithine deacetylase: argE (HU739_019150). Alternatively: N-Acetylornithine + L-Glutamate <=> L-Ornithine + N-Acetyl-L-glutamate (R02282, EC 2.3.1.35). Catalysed by glutamate N-acetyltransferase / amino-acid N-acetyltransferase: argJ.

[Pyrimidine degradation, uracil => beta-alanine, thymine => 3-aminoisobutanoate (module M00046, complete in this genome)]
1. Uracil <=> 5,6-Dihydrouracil. 5,6-Dihydrouracil + NAD+ <=> Uracil + NADH + H+ (R00977, EC 1.3.1.1). Catalysed by dihydropyrimidine dehydrogenase (NAD+) subunit PreT: HU739_002065; dihydropyrimidine dehydrogenase (NAD+) subunit PreA: preA (HU739_002060).
2. 5,6-Dihydrouracil <=> 3-Ureidopropionate. 5,6-Dihydrouracil + H2O <=> 3-Ureidopropionate (R02269, EC 3.5.2.2). Catalysed by dihydropyrimidinase: hydA (HU739_002070).
3. 3-Ureidopropionate <=> beta-Alanine. 3-Ureidopropionate + H2O <=> beta-Alanine + CO2 + Ammonia (R00905, EC 3.5.1.6). Catalysed by beta-ureidopropionase / N-carbamoyl-L-amino-acid hydrolase: HU739_002080.
4. New starting compound: Thymine <=> (R)-5,6-Dihydrothymine. (R)-5,6-Dihydrothymine + NAD+ <=> Thymine + NADH + H+ (R11026, EC 1.3.1.1). Catalysed by dihydropyrimidine dehydrogenase (NAD+) subunit PreT: HU739_002065; dihydropyrimidine dehydrogenase (NAD+) subunit PreA: preA.
5. (R)-5,6-Dihydrothymine <=> (R)-3-Ureidoisobutyrate. (R)-5,6-Dihydrothymine + H2O <=> (R)-3-Ureidoisobutyrate (R03055, EC 3.5.2.2). Catalysed by dihydropyrimidinase: hydA.
6. (R)-3-Ureidoisobutyrate <=> (R)-3-Amino-2-methylpropanoate. (R)-3-Ureidoisobutyrate + H2O <=> (R)-3-Amino-2-methylpropanoate + CO2 + Ammonia (R04666, EC 3.5.1.6). Catalysed by beta-ureidopropionase / N-carbamoyl-L-amino-acid hydrolase: HU739_002080.

[Threonine biosynthesis, aspartate => homoserine => threonine (module M00018, complete in this genome)]
1. L-Aspartate <=> 4-Phospho-L-aspartate. Reaction R00480 (HU739_022030), as in step 1 of module M00016.
2. 4-Phospho-L-aspartate <=> L-Aspartate 4-semialdehyde. Reaction R02291 (asd), as in step 2 of module M00016.
3. L-Aspartate 4-semialdehyde <=> L-Homoserine. L-Homoserine + NAD+ <=> L-Aspartate 4-semialdehyde + NADH + H+ (R01773, EC 1.1.1.3). Catalysed by homoserine dehydrogenase: HU739_012370. Alternatively: L-Homoserine + NADP+ <=> L-Aspartate 4-semialdehyde + NADPH + H+ (R01775, EC 1.1.1.3). Catalysed by homoserine dehydrogenase: HU739_012370.
4. L-Homoserine <=> O-Phospho-L-homoserine. ATP + L-Homoserine <=> ADP + O-Phospho-L-homoserine (R01771, EC 2.7.1.39). Catalysed by phosphoserine / homoserine phosphotransferase: thrH (HU739_008795); homoserine kinase type II: HU739_017295.
5. O-Phospho-L-homoserine <=> L-Threonine. O-Phospho-L-homoserine + H2O <=> L-Threonine + Orthophosphate (R01466, EC 4.2.3.1). Catalysed by threonine synthase: thrC (HU739_012365).

[Pyrimidine deoxyribonucleotide biosynthesis, UDP => dTTP (module M00938, complete in this genome)]
1. UDP <=> dUDP. Reaction R02018 (HU739_021865, HU739_022130), as in step 7 of module M00053.
2. dUDP <=> dUTP. Reaction R02331 (ndk), as in step 8 of module M00053.
3. dUTP <=> dUMP. dUTP + H2O <=> dUMP + Diphosphate (R02100, EC 3.6.1.23). Catalysed by dUTP diphosphatase: dut (HU739_018580).
4. dUMP <=> dTMP. dUMP + 5,10-Methylenetetrahydrofolate <=> Dihydrofolate + dTMP (R02101, EC 2.1.1.45). Catalysed by thymidylate synthase: HU739_019375.
5. dTMP <=> dTDP. ATP + dTMP <=> ADP + dTDP (R02094, EC 2.7.4.9). Catalysed by dTMP kinase: tmk (HU739_021360), HU739_022330.
6. dTDP <=> dTTP. ATP + dTDP <=> ADP + dTTP (R02093, EC 2.7.4.6). Catalysed by nucleoside-diphosphate kinase: ndk.

[Adenine ribonucleotide degradation, AMP => Urate (module M00958, complete in this genome)]
1. AMP <=> IMP. Reaction R00181.
2. IMP <=> Inosine. IMP + H2O <=> Inosine + Orthophosphate (R01126, EC 3.1.3.5, 3.1.3.-). Catalysed by 5'-nucleotidase: HU739_020675; 5'/3'-nucleotidase: surE (HU739_011870); GMP/IMP 5'-nucleotidase: yrfG (HU739_016245).
3. From the substrate of step 1: AMP <=> Adenosine. AMP + H2O <=> Adenosine + Orthophosphate (R00183, EC 3.1.3.5). Catalysed by 5'-nucleotidase: HU739_020675; 5'/3'-nucleotidase: surE.
4. Adenosine <=> Inosine. Adenosine + H2O <=> Inosine + Ammonia (R01560, EC 3.5.4.4). Catalysed by purine-nucleoside/S-methyl-5'-thioadenosine phosphorylase / adenosine deaminase: pgeF.
5. Inosine <=> Hypoxanthine. Inosine + Orthophosphate <=> Hypoxanthine + alpha-D-Ribose 1-phosphate (R01863, EC 2.4.2.1). Catalysed by purine-nucleoside/S-methyl-5'-thioadenosine phosphorylase / adenosine deaminase: pgeF; purine/pyrimidine-nucleoside phosphorylase: HU739_020410.
6. Hypoxanthine <=> Xanthine. Hypoxanthine + NAD+ + H2O <=> Xanthine + NADH + H+ (R01768, EC 1.17.1.4). Catalysed by xanthine dehydrogenase YagR molybdenum-binding subunit: HU739_007025; xanthine dehydrogenase YagS FAD-binding subunit: HU739_007020; xanthine dehydrogenase small subunit: xdhA (HU739_008590); xanthine dehydrogenase large subunit: xdhB (HU739_008595); xanthine dehydrogenase YagT iron-sulfur-binding subunit: paoA (HU739_007015).
7. Xanthine <=> Urate. Xanthine + NAD+ + H2O <=> Urate + NADH + H+ (R02103, EC 1.17.1.4). Catalysed by xanthine dehydrogenase YagR molybdenum-binding subunit: HU739_007025; xanthine dehydrogenase YagS FAD-binding subunit: HU739_007020; xanthine dehydrogenase small subunit: xdhA; xanthine dehydrogenase large subunit: xdhB; xanthine dehydrogenase YagT iron-sulfur-binding subunit: paoA.

[Guanine ribonucleotide biosynthesis, IMP => GDP,GTP (module M00050, complete in this genome)]
1. IMP <=> Xanthosine 5'-phosphate. IMP + NAD+ + H2O <=> Xanthosine 5'-phosphate + NADH + H+ (R01130, EC 1.1.1.205). Catalysed by IMP dehydrogenase: guaB (HU739_023620).
2. Xanthosine 5'-phosphate <=> GMP. ATP + Xanthosine 5'-phosphate + Ammonia <=> AMP + Diphosphate + GMP (R01230, EC 6.3.5.2). Catalysed by GMP synthase (glutamine-hydrolysing): HU739_017735, guaA (HU739_023615). Alternatively: ATP + Xanthosine 5'-phosphate + L-Glutamine + H2O <=> AMP + Diphosphate + GMP + L-Glutamate (R01231, EC 6.3.5.2). Catalysed by GMP synthase (glutamine-hydrolysing): HU739_017735, guaA.
3. GMP <=> GDP. ATP + GMP <=> ADP + GDP (R00332, EC 2.7.4.8). Catalysed by guanylate kinase: gmk (HU739_018535).
4. GDP <=> GTP. ATP + GDP <=> ADP + GTP (R00330, EC 2.7.4.6). Catalysed by nucleoside-diphosphate kinase: ndk.

[Pyrimidine ribonucleotide biosynthesis, UMP => UDP/UTP,CDP/CTP (module M00052, complete in this genome)]
1. UMP <=> UDP. ATP + UMP <=> ADP + UDP (R00158, EC 2.7.4.22). Catalysed by uridylate kinase: pyrH (HU739_012000).
2. UDP <=> UTP. ATP + UDP <=> ADP + UTP (R00156, EC 2.7.4.6). Catalysed by nucleoside-diphosphate kinase: ndk.
3. UTP <=> CTP. ATP + UTP + Ammonia <=> ADP + Orthophosphate + CTP (R00571, EC 6.3.4.2). Catalysed by CTP synthase: HU739_011920. Alternatively: ATP + UTP + L-Glutamine + H2O <=> ADP + Orthophosphate + CTP + L-Glutamate (R00573, EC 6.3.4.2). Catalysed by CTP synthase: HU739_011920.
4. CTP <=> CDP. ATP + CDP <=> ADP + CTP (R00570, EC 2.7.4.6). Catalysed by nucleoside-diphosphate kinase: ndk.

[Tyrosine degradation, tyrosine => homogentisate (module M00044, complete in this genome)]
1. L-Tyrosine <=> 3-(4-Hydroxyphenyl)pyruvate. L-Tyrosine + 2-Oxoglutarate <=> 3-(4-Hydroxyphenyl)pyruvate + L-Glutamate (R00734, EC 2.6.1.1, 2.6.1.57, 2.6.1.9). Catalysed by aspartate aminotransferase: HU739_010115; histidinol-phosphate aminotransferase: hisC; aromatic-amino-acid transaminase: HU739_008205.
2. 3-(4-Hydroxyphenyl)pyruvate <=> Homogentisate. 3-(4-Hydroxyphenyl)pyruvate + Oxygen <=> Homogentisate + CO2 (R02521, EC 1.13.11.27). Catalysed by 4-hydroxyphenylpyruvate dioxygenase: hppD (HU739_003540).
3. Homogentisate <=> 4-Maleylacetoacetate. Homogentisate + Oxygen <=> 4-Maleylacetoacetate (R02519, EC 1.13.11.5). Catalysed by homogentisate 1,2-dioxygenase: hmgA (HU739_012940).
4. 4-Maleylacetoacetate <=> 4-Fumarylacetoacetate (R03181, EC 5.2.1.2). Catalysed by maleylacetoacetate isomerase: maiA (HU739_012930).
5. 4-Fumarylacetoacetate <=> Acetoacetate + Fumarate. Acetoacetate + Fumarate <=> 4-Fumarylacetoacetate + H2O (R01364, EC 3.7.1.2). Catalysed by fumarylacetoacetase: fahA (HU739_012935).

[Histidine degradation, histidine => N-formiminoglutamate => glutamate (module M00045, complete in this genome)]
1. L-Histidine <=> Urocanate. L-Histidine <=> Urocanate + Ammonia (R01168, EC 4.3.1.3). Catalysed by histidine ammonia-lyase: HU739_015390, hutH (HU739_015750), hutH (HU739_015755).
2. Urocanate <=> 4-Imidazolone-5-propanoate. 4-Imidazolone-5-propanoate <=> Urocanate + H2O (R02914, EC 4.2.1.49). Catalysed by urocanate hydratase: hutU (HU739_015780).
